Lactobacillus similis DSM 23365 = JCM 2765 (Tjmoutinho/Lactobacillus): Exchange and demand reactions
Organism: Secundilactobacillus similis DSM 23365 = JCM 2765
102 reactions.

Boundary reactions, extracellular, both ways: H+; L-methionine R-oxide; Pb; Glycine; L-alanylglycine; ala-L-Thr-L; ala-L-glu-L; Salicin; Cd2+; GLUM; D-Fructose; Glycerol-3-phosphate; H2O; L-Glutamate; Na+; Cu2+; L-Arabinose; D-Mannitol; Cys-Gly; GLCN; NH3; L-Arginine; Ornithine; Ni2+; Fe2+; Maltose; Glycerol; Gly-Met; Phosphate; L-Methionine; Choline sulfate; Zn2+; Choline; ala-L-asp-L; D-Glucose; Sucrose; Dulcose; Taurine; Gly-Phe; D-Serine; L-Serine; Xylose; D-Methionine; L-Aspartate; N-Acetyl-D-glucosamine; Butyro-betaine; Gly-Cys; Ursin; XAN; Gly-Gln; Allantoin; Riboflavin; Sorbitol; D-Alanine; Galactose; Cytosine; Mg; D-Mannose; Thiamin; L-Lysine; BET; Gly-Tyr; fe3; Mn2+; Co2+; ARSENOBETAINE; L-Methionine S-oxide; Cl-; Hg2+; Ala-Leu; Aminoethanol; gly-asp-L; TRHL; HYXN; crotonobetaine; gly-pro-L; Gly-Leu; BIOT; O2; gly-glu-L; Ala-Gln; Uracil; L-Glutamine; met-L-ala-L; gly-asn-L; K+; LACT; Ala-His; CO2; Ca2+; Folate; Cobinamide; Spermidine; ocdca; PAN; Sulfate; Menaquinone 7; Heme; L-Isoleucine; Nicotinamide ribonucleotide; CoA.

Boundary reactions, cytosol, both ways: Biomass.